Organism: Rattus norvegicus
Category: Metabolic

## Summary
A triglyceride (TG, triacylglycerol, TAG, or triacylglyceride) is an ester derived from glycerol and three fatty acids. Triglycerides are the main constituents of body fat in humans and other animals, as well as vegetable fat. They are also present in the blood to enable the bidirectional transference of adipose fat and blood glucose from the liver, and are a major component of human skin oils (Wikipedia). De novo biosynthesis of triglycerides is also known as the phosphatidic acid pathway, and it is mainly associated with the liver and adipose tissue. All membrane-localized enzymes are coloured dark green in the image. First, dihydroxyacetone phosphate (or glycerone phosphate) from glycolysis is used by the cytosolic enzyme glycerol-3-phosphate dehydrogenase [NAD(+)] to synthesize sn-glycerol 3-phosphate. Second, the mitochondrial outer membrane enzyme glycerol-3-phosphate acyltransferase esterifies an acyl-group to the sn-1 position of sn-glycerol 3-phosphate to form 1-acyl-sn-glycerol 3-phosphate (lysophosphatidic acid or LPA). The next three steps are localized to the endoplasmic reticulum membrane. The enzyme 1-acyl-sn-glycerol-3-phosphate acyltransferase converts LPA into phosphatidic acid (1,2-diacyl-sn-glycerol 3-phosphate) by esterifying an acyl-group to the sn-2 position of the glycerol backbone. Next, magnesium-dependent phosphatidate phosphatase catalyzes the conversion of phosphatidic acid into diacylglycerol. Last, the enzyme diacylglycerol O-acyltransferase synthesizes triacylglycerol from diacylglycerol and a fatty acyl-CoA.

## Reactions and transport
1. NADH + Dihydroxyacetone phosphate + Hydrogen Ion => NAD + Glycerol 3-phosphate; catalyst: Glycerol-3-phosphate dehydrogenase [NAD(+)], cytoplasmic (Gpd1l)
2. Anteisopentacosanoyl-CoA + Glycerol 3-phosphate => Coenzyme A + LPA(a-25:0/0:0); catalyst: Glycerol-3-phosphate acyltransferase 2, mitochondrial (Gpat2)
3. Transport: LPA(a-25:0/0:0) [Mitochondrial Outer Membrane] => LPA(a-25:0/0:0) [Endoplasmic Reticulum Membrane]
4. LPA(a-25:0/0:0) + Anteisopentacosanoyl-CoA => Coenzyme A + PA(a-25:0/a-25:0); catalyst: 1-acylglycerol-3-phosphate O-acyltransferase 1
5. Water + PA(a-25:0/a-25:0) => DG(a-25:0/a-25:0/0:0) + Phosphate; catalyst: Lipin 2
6. DG(a-25:0/a-25:0/0:0) + Isotridecanoyl-CoA => Coenzyme A + TG(a-25:0/a-25:0/i-13:0); catalyst: Diacylglycerol O-acyltransferase (Dgat1)

## Linked pathways
Glycolysis via Dihydroxyacetone phosphate

## Proteins
Glycerol-3-phosphate dehydrogenase [NAD(+)] (Gpd1l, D3ZAP9); Glycerol-3-phosphate acyltransferase 2, mitochondrial (Gpat2, D3ZI76); 1-acylglycerol-3-phosphate O-acyltransferase 1; Lipin 2; Diacylglycerol O-acyltransferase 1 (Dgat1, Q9ERM3)

## Metabolites
Anteisopentacosanoyl-CoA; Coenzyme A; DG(a-25:0/a-25:0/0:0); Dihydroxyacetone phosphate; Glycerol 3-phosphate; Hydrogen Ion; Isotridecanoyl-CoA; LPA(a-25:0/0:0); NAD; NADH; PA(a-25:0/a-25:0); Phosphate; TG(a-25:0/a-25:0/i-13:0); Water

Pathway: De Novo Triacylglycerol Biosynthesis TG(a-25:0/a-25:0/i-13:0) (SMP0107148, PW108189)